# Cardiolipin Biosynthesis CL(16:0/22:5(4Z,7Z,10Z,13Z,16Z)/20:4(5Z,8Z,11Z,14Z)/22:5(7Z,10Z,13Z,16Z,19Z)) (SMP0077571, PW078587)

Organism: Bos taurus
Category: Metabolic

## Description
Cardiolipin (CL) is an important component of the inner mitochondrial membrane where it constitutes about 20% of the total lipid composition. It is essential for the optimal function of numerous enzymes that are involved in mitochondrial energy metabolism. (Wikipedia) Cardiolipin biosynthesis occurs mainly in the mitochondria, but there also exists an alternative synthesis route for CDP-diacylglycerol that takes place in the endoplasmic reticulum. This second route may supplement this pathway. All membrane-localized enzymes are coloured dark green in the image. First, dihydroxyacetone phosphate (or glycerone phosphate) from glycolysis is used by the cytosolic enzyme glycerol-3-phosphate dehydrogenase [NAD(+)] to synthesize sn-glycerol 3-phosphate. Second, the mitochondrial outer membrane enzyme glycerol-3-phosphate acyltransferase esterifies an acyl-group to the sn-1 position of sn-glycerol 3-phosphate to form 1-acyl-sn-glycerol 3-phosphate (lysophosphatidic acid or LPA). Third, the enzyme 1-acyl-sn-glycerol-3-phosphate acyltransferase converts LPA into phosphatidic acid (PA or 1,2-diacyl-sn-glycerol 3-phosphate) by esterifying an acyl-group to the sn-2 position of the glycerol backbone. PA is then transferred to the inner mitochondrial membrane to continue cardiolipin synthesis. Fourth, magnesium-dependent phosphatidate cytidylyltransferase catalyzes the conversion of PA into CDP-diacylglycerol. Fifth, CDP-diacylglycerol--glycerol-3-phosphate 3-phosphatidyltransferase synthesizes phosphatidylglycerophosphate (PGP). Sixth, phosphatidylglycerophosphatase and protein-tyrosine phosphatase dephosphorylates PGP to form phosphatidylglycerol (PG). Last, cardiolipin synthase catalyzes the synthesis of cardiolipin by transferring a phosphatidyl group from a second CDP-diacylglycerol to PG. It requires a divalent metal cation cofactor.

## Proteins
Glycerol-3-phosphate dehydrogenase [NAD(+)], cytoplasmic (GPD1, Q5EA88); Phosphatidate cytidylyltransferase 2 (CDS2, A0JNC1); Dihydroxyacetone phosphate acyltransferase (GNPAT, A4IF87); CDP-diacylglycerol--glycerol-3-phosphate 3-phosphatidyltransferase, mitochondrial (PGS1, Q2KJ28); CRLS1 protein (CRLS1, A5PJS7); Protein tyrosine phosphatase, mitochondrial 1 (PTPMT1, Q2NKZ7); 1-acyl-sn-glycerol-3-phosphate acyltransferase delta (AGPAT4, Q5E9R2)

## Metabolites
CDP-DG(16:0/22:5(4Z,7Z,10Z,13Z,16Z)); CDP-DG(20:4(5Z,8Z,11Z,14Z)/22:5(7Z,10Z,13Z,16Z,19Z)); CL(16:0/22:5(4Z,7Z,10Z,13Z,16Z)/20:4(5Z,8Z,11Z,14Z)/22:5(7Z,10Z,13Z,16Z,19Z)); Coenzyme A; Cytidine monophosphate; Cytidine triphosphate; Dihydroxyacetone phosphate; Glycerol 3-phosphate; Hydrogen Ion; LPA(16:0/0:0); NAD; NADH; Osbondoyl-CoA; PA(16:0/22:5(4Z,7Z,10Z,13Z,16Z)); PG(16:0/22:5(4Z,7Z,10Z,13Z,16Z)); PGP(16:0/22:5(4Z,7Z,10Z,13Z,16Z)); Palmityl-CoA; Phosphate; Pyrophosphate; Water

## Reactions
1. NADH + Dihydroxyacetone phosphate + Hydrogen Ion => NAD + Glycerol 3-phosphate; catalysed by Glycerol-3-phosphate dehydrogenase [NAD(+)], cytoplasmic (GPD1)
2. Palmityl-CoA + Glycerol 3-phosphate => Coenzyme A + LPA(16:0/0:0); catalysed by Dihydroxyacetone phosphate acyltransferase (GNPAT)
3. Osbondoyl-CoA + LPA(16:0/0:0) => Coenzyme A + PA(16:0/22:5(4Z,7Z,10Z,13Z,16Z)); catalysed by 1-acyl-sn-glycerol-3-phosphate acyltransferase delta (AGPAT4)
4. Transport: PA(16:0/22:5(4Z,7Z,10Z,13Z,16Z)) [Mitochondrial Outer Membrane] => PA(16:0/22:5(4Z,7Z,10Z,13Z,16Z)) [Mitochondrial Inner Membrane]
5. PA(16:0/22:5(4Z,7Z,10Z,13Z,16Z)) + Cytidine triphosphate => CDP-DG(16:0/22:5(4Z,7Z,10Z,13Z,16Z)) + Pyrophosphate; catalysed by Phosphatidate cytidylyltransferase 2 (CDS2); EC 2.7.7.41
6. CDP-DG(16:0/22:5(4Z,7Z,10Z,13Z,16Z)) + Glycerol 3-phosphate => Cytidine monophosphate + PGP(16:0/22:5(4Z,7Z,10Z,13Z,16Z)); catalysed by CDP-diacylglycerol--glycerol-3-phosphate 3-phosphatidyltransferase, mitochondrial (PGS1); EC 2.7.8.5
7. Water + PGP(16:0/22:5(4Z,7Z,10Z,13Z,16Z)) => PG(16:0/22:5(4Z,7Z,10Z,13Z,16Z)) + Phosphate; catalysed by Protein tyrosine phosphatase, mitochondrial 1 (PTPMT1)
8. CDP-DG(20:4(5Z,8Z,11Z,14Z)/22:5(7Z,10Z,13Z,16Z,19Z)) + PG(16:0/22:5(4Z,7Z,10Z,13Z,16Z)) => Cytidine monophosphate + CL(16:0/22:5(4Z,7Z,10Z,13Z,16Z)/20:4(5Z,8Z,11Z,14Z)/22:5(7Z,10Z,13Z,16Z,19Z)); catalysed by CRLS1 protein (CRLS1)

## Linked pathways
Glycolysis via Dihydroxyacetone phosphate